Pathway: Biosynthesis of nucleotide sugars - Trachymyrmex cornetzi
KEGG pathway tcz01250
Organism: Trachymyrmex cornetzi (Eukaryotes > Animals > Insects > Hymenoptera)
Genes are placed on KEGG's reference pathway by orthology. The organism may not use every step.
Only part of this genome's gene assignments is listed here.
Class: Pathway map

## UDP-GlcNAc biosynthesis, eukaryotes, Fru-6P => UDP-GlcNAc (module M00892, complete in this genome)
1) D-Fructose 6-phosphate => D-Glucosamine 6-phosphate. L-Glutamine + D-Fructose 6-phosphate <=> L-Glutamate + D-Glucosamine 6-phosphate (R00768, EC 2.6.1.16). Catalysed by glutamine---fructose-6-phosphate transaminase (isomerizing): Gfat2 (108769706).
2) D-Glucosamine 6-phosphate => N-Acetyl-D-glucosamine 6-phosphate. Acetyl-CoA + D-Glucosamine 6-phosphate <=> CoA + N-Acetyl-D-glucosamine 6-phosphate (R02058, EC 2.3.1.4). Catalysed by glucosamine-phosphate N-acetyltransferase: Gnpnat (108761481).
3) N-Acetyl-D-glucosamine 6-phosphate <=> N-Acetyl-alpha-D-glucosamine 1-phosphate (R08193, EC 5.4.2.3). Catalysed by phosphoacetylglucosamine mutase: nst (108762510).
4) N-Acetyl-alpha-D-glucosamine 1-phosphate => UDP-N-acetyl-alpha-D-glucosamine. UTP + N-Acetyl-alpha-D-glucosamine 1-phosphate <=> Diphosphate + UDP-N-acetyl-alpha-D-glucosamine (R00416, EC 2.7.7.23). Catalysed by UDP-N-acetylglucosamine/UDP-N-acetylgalactosamine diphosphorylase: mmy (108770150).

## UDP-Glc biosynthesis, Glc => UDP-Glc (module M00549, complete in this genome)
1) alpha-D-Glucose => alpha-D-Glucose 6-phosphate. Reaction R01786 or R02189.
2) alpha-D-Glucose 6-phosphate => D-Glucose 1-phosphate. D-Glucose 1-phosphate <=> alpha-D-Glucose 6-phosphate (R00959, EC 5.4.2.2). Catalysed by phosphoglucomutase: Pgm1 (108761835); phosphoglucomutase / phosphopentomutase: Pgm2a (108761936).
3) D-Glucose 1-phosphate => UDP-glucose. UTP + D-Glucose 1-phosphate <=> Diphosphate + UDP-glucose (R00289, EC 2.7.7.9). Catalysed by UTP--glucose-1-phosphate uridylyltransferase: UGP (108760397).

## GDP-L-Fuc biosynthesis, GDP-Man => GDP-L-Fuc (module M01016, complete in this genome)
1) GDP-mannose => GDP-4-dehydro-6-deoxy-D-mannose. GDP-mannose <=> GDP-4-dehydro-6-deoxy-D-mannose + H2O (R00888, EC 4.2.1.47). Catalysed by GDPmannose 4,6-dehydratase: Gmd (108758284).
2) GDP-4-dehydro-6-deoxy-D-mannose => GDP-L-fucose. GDP-L-fucose + NADP+ <=> GDP-4-dehydro-6-deoxy-D-mannose + NADPH + H+ (R05692, EC 1.1.1.271). Catalysed by GDP-L-fucose synthase: Gmer (108764591).

## UDP-Xyl/L-Ara biosynthesis, UDP-Glc => UDP-Xyl => UDP-L-Ala (module M00997, partly present)
1) UDP-glucose => UDP-glucuronate. UDP-glucose + H2O + 2 NAD+ <=> UDP-glucuronate + 2 NADH + 2 H+ (R00286, EC 1.1.1.22). Catalysed by UDPglucose 6-dehydrogenase: sgl (108768363).
2) UDP-glucuronate => UDP-D-xylose. UDP-glucuronate <=> UDP-D-xylose + CO2 (R01384, EC 4.1.1.35). Catalysed by UDP-glucuronate decarboxylase: Uxs (108768128).
3) UDP-D-xylose <=> UDP-L-arabinose. Reaction R01473.

## Further reactions
* N-Acetylneuraminate 9-phosphate => N-Acetylneuraminate. N-Acetylneuraminate 9-phosphate + H2O <=> N-Acetylneuraminate + Orthophosphate (R01805, EC 3.1.3.29). Catalysed by N-acylneuraminate-9-phosphatase: 108757861.
* D-Mannose 6-phosphate <=> D-Mannose 1-phosphate (R01818, EC 5.4.2.8). Catalysed by phosphomannomutase: Pmm2 (108769278).
* N-Acetyl-alpha-D-galactosamine 1-phosphate => UDP-N-acetyl-D-galactosamine. UTP + N-Acetyl-alpha-D-galactosamine 1-phosphate <=> Diphosphate + UDP-N-acetyl-D-galactosamine (R10183, EC 2.7.7.83). Catalysed by UDP-N-acetylglucosamine/UDP-N-acetylgalactosamine diphosphorylase: mmy.
* myo-Inositol => D-Glucuronate. myo-Inositol + Oxygen <=> D-Glucuronate + H2O (R01184, EC 1.13.99.1). Catalysed by inositol oxygenase: Miox (108769897).
* N-Acetyl-D-glucosamine => N-Acetyl-D-glucosamine 6-phosphate. ATP + N-Acetyl-D-glucosamine <=> ADP + N-Acetyl-D-glucosamine 6-phosphate (R01201, EC 2.7.1.59). Catalysed by N-acetylglucosamine kinase: Nagk (108766198).
* alpha-D-Galactose => alpha-D-Galactose 1-phosphate. ATP + alpha-D-Galactose <=> ADP + alpha-D-Galactose 1-phosphate (R01092, EC 2.7.1.6). Catalysed by galactokinase: 108769363.
* UDP-glucose <=> UDP-alpha-D-galactose (R00291, EC 5.1.3.2). Catalysed by UDP-glucose 4-epimerase: Gale (108758243).
* alpha-D-Glucose 6-phosphate <=> D-Fructose 6-phosphate (R13199, EC 5.3.1.9). Catalysed by glucose-6-phosphate isomerase: Pgi (108769989).
* N-Acetyl-D-galactosamine => N-Acetyl-alpha-D-galactosamine 1-phosphate. N-Acetyl-D-galactosamine + ATP <=> N-Acetyl-alpha-D-galactosamine 1-phosphate + ADP (R08967, EC 2.7.1.157). Catalysed by N-acetylgalactosamine kinase: Galk (108766963).

## Modules complete in this genome
* UDP-Glc biosynthesis, Glc => UDP-Glc (M00549)
* UDP-Gal biosynthesis, Gal => UDP-Gal (M00554)
* UDP-GlcNAc biosynthesis, eukaryotes, Fru-6P => UDP-GlcNAc (M00892)
* GDP-L-Fuc biosynthesis, GDP-Man => GDP-L-Fuc (M01016)
* UDP-GlcNAc biosynthesis, GlcNAc => UDP-GlcNAc (M01003)
* GDP-Man biosynthesis, Man => GDP-Man (M01015)
* GDP-Man biosynthesis, Fru-6P => GDP-Man (M01000)
